A KEGG organism pathway
Organism: Azotobacter vinelandii CA (Prokaryotes > Bacteria > other Gammaproteobacteria > Azotobacter)
Derived from the reference map by orthology, which does not show that the pathway is active here.

[Genes]
AvCA_19090: peptidyl-prolyl cis-trans isomerase [K03767; EC 5.2.1.8]

This pathway is Viral life cycle - HIV-1 - Azotobacter vinelandii CA.
KEGG pathway avl03250
Class: Genetic Information Processing > Information processing in viruses
